Transport [c, erm] in Saccharomyces cerevisiae S288C
Subsystem of The Consensus Genome-Scale Metabolic Model of Yeast (hongzhonglu/digital_cell_course), a genome-scale metabolic model of Saccharomyces cerevisiae S288C. It holds 72 reactions and 3 genes.

- laurate [cytoplasm] <-> laurate [endoplasmic reticulum membrane]. laurate transport, cytoplasm-ER membrane, no gene assigned.
- myristate [cytoplasm] <-> myristate [endoplasmic reticulum membrane]. myristate transport, cytoplasm-ER membrane, no gene assigned.
- palmitate [cytoplasm] <-> palmitate [endoplasmic reticulum membrane]. palmitate transport, cytoplasm-ER membrane, no gene assigned.
- palmitoleate [cytoplasm] <-> palmitoleate [endoplasmic reticulum membrane]. palmitoleate transport, cytoplasm-ER membrane, no gene assigned.
- stearate [cytoplasm] <-> stearate [endoplasmic reticulum membrane]. stearate transport, cytoplasm-ER membrane, no gene assigned.
- oleate [cytoplasm] <-> oleate [endoplasmic reticulum membrane]. oleate transport, cytoplasm-ER membrane, no gene assigned.
- malonyl-CoA [cytoplasm] <-> malonyl-CoA [endoplasmic reticulum membrane]. malonyl-CoA transport, cytoplasm-ER membrane, no gene assigned.
- lauroyl-CoA [cytoplasm] <-> lauroyl-CoA [endoplasmic reticulum membrane]. lauroyl-CoA transport, cytoplasm-ER membrane, no gene assigned.
- myristoyl-CoA [cytoplasm] <-> myristoyl-CoA [endoplasmic reticulum membrane]. myristoyl-CoA transport, cytoplasm-ER membrane, no gene assigned.
- palmitoyl-CoA [cytoplasm] <-> palmitoyl-CoA [endoplasmic reticulum membrane]. palmitoyl-CoA transport, cytoplasm-ER membrane, no gene assigned.
- palmitoleoyl-CoA(4-) [cytoplasm] <-> palmitoleoyl-CoA(4-) [endoplasmic reticulum membrane]. palmitoleoyl-CoA transport, cytoplasm-ER membrane, no gene assigned.
- stearoyl-CoA [cytoplasm] <-> stearoyl-CoA [endoplasmic reticulum membrane]. stearoyl-CoA transport, cytoplasm-ER membrane, no gene assigned.
- oleoyl-CoA [cytoplasm] <-> oleoyl-CoA [endoplasmic reticulum membrane]. oleoyl-CoA transport, cytoplasm-ER membrane, no gene assigned.
- icosanoyl-CoA [cytoplasm] <-> icosanoyl-CoA [endoplasmic reticulum membrane]. icosanoyl-CoA transport, cytoplasm-ER membrane, no gene assigned.
- docosanoyl-CoA [cytoplasm] <-> docosanoyl-CoA [endoplasmic reticulum membrane]. docosanoyl-CoA transport, cytoplasm-ER membrane, no gene assigned.
- tetracosanoyl-CoA [cytoplasm] <-> tetracosanoyl-CoA [endoplasmic reticulum membrane]. tetracosanoyl-CoA transport, cytoplasm-ER membrane, no gene assigned.
- hexacosanoyl-CoA [cytoplasm] <-> hexacosanoyl-CoA [endoplasmic reticulum membrane]. hexacosanoyl-CoA transport, cytoplasm-ER membrane, no gene assigned.
- H+ [cytoplasm] <-> H+ [endoplasmic reticulum membrane]. H+ transport, cytoplasm-ER membrane, no gene assigned.
- H2O [cytoplasm] <-> H2O [endoplasmic reticulum membrane]. H2O transport, cytoplasm-ER membrane, encoded by AQY2 or AQY1.
- carbon dioxide [cytoplasm] <-> carbon dioxide [endoplasmic reticulum membrane]. CO2 transport, cytoplasm-ER membrane, no gene assigned.
- coenzyme A [cytoplasm] <-> coenzyme A [endoplasmic reticulum membrane]. coenzyme A transport, cytoplasm-ER membrane, no gene assigned.
- NADPH [cytoplasm] <-> NADPH [endoplasmic reticulum membrane]. NADPH transport, cytoplasm-ER membrane, no gene assigned.
- NADP(+) [cytoplasm] <-> NADP(+) [endoplasmic reticulum membrane]. NADP(+) transport, cytoplasm-ER membrane, no gene assigned.
- oxygen [cytoplasm] <-> oxygen [endoplasmic reticulum membrane]. O2 transport, cytoplasm-ER membrane, no gene assigned.
- NADH [cytoplasm] <-> NADH [endoplasmic reticulum membrane]. NADH transport, cytoplasm-ER membrane, no gene assigned.
- NAD [cytoplasm] <-> NAD [endoplasmic reticulum membrane]. NAD transport, cytoplasm-ER membrane, no gene assigned.
- glycerol 3-phosphate [cytoplasm] <-> glycerol 3-phosphate [endoplasmic reticulum membrane]. glycerol 3-phosphate transport, cytoplasm-ER membrane, no gene assigned.
- dihydroxyacetone phosphate [cytoplasm] <-> dihydroxyacetone phosphate [endoplasmic reticulum membrane]. dihydroxyacetone phosphate transport, cytoplasm-ER membrane, no gene assigned.
- diphosphate [cytoplasm] <-> diphosphate [endoplasmic reticulum membrane]. diphosphate transport, cytoplasm-ER membrane, no gene assigned.
- phosphate [cytoplasm] <-> phosphate [endoplasmic reticulum membrane]. phosphate transport, cytoplasm-ER membrane, no gene assigned.
- CTP [cytoplasm] <-> CTP [endoplasmic reticulum membrane]. CTP transport, cytoplasm-ER membrane, no gene assigned.
- CDP [cytoplasm] <-> CDP [endoplasmic reticulum membrane]. CDP transport, cytoplasm-ER membrane, no gene assigned.
- CMP [cytoplasm] <-> CMP [endoplasmic reticulum membrane]. CMP transport, cytoplasm-ER membrane, no gene assigned.
- CDP-ethanolamine [cytoplasm] <-> CDP-ethanolamine [endoplasmic reticulum membrane]. CDP-ethanolamine transport, cytoplasm-ER membrane, no gene assigned.
- CDP-choline [cytoplasm] <-> CDP-choline [endoplasmic reticulum membrane]. CDP-choline transport, cytoplasm-ER membrane, no gene assigned.
- ATP [cytoplasm] <-> ATP [endoplasmic reticulum membrane]. ATP transport, cytoplasm-ER membrane, no gene assigned.
- AMP [cytoplasm] <-> AMP [endoplasmic reticulum membrane]. AMP transport, cytoplasm-ER membrane, no gene assigned.
- L-serine [cytoplasm] <-> L-serine [endoplasmic reticulum membrane]. L-serine transport, cytoplasm-ER membrane, encoded by GAP1.
- myo-inositol [cytoplasm] <-> myo-inositol [endoplasmic reticulum membrane]. myo-inositol transport, cytoplasm-ER membrane, no gene assigned.
- S-adenosyl-L-methionine [cytoplasm] <-> S-adenosyl-L-methionine [endoplasmic reticulum membrane]. S-adenosyl-L-methionine transport, cytoplasm-ER membrane, no gene assigned.
- S-adenosyl-L-homocysteine [cytoplasm] <-> S-adenosyl-L-homocysteine [endoplasmic reticulum membrane]. S-adenosyl-L-homocysteine transport, cytoplasm-ER membrane, no gene assigned.
- episterol [cytoplasm] <-> episterol [endoplasmic reticulum membrane]. episterol transport, cytoplasm-ER membrane, no gene assigned.
- fecosterol [cytoplasm] <-> fecosterol [endoplasmic reticulum membrane]. fecosterol transport, cytoplasm-ER membrane, no gene assigned.
- lanosterol [cytoplasm] <-> lanosterol [endoplasmic reticulum membrane]. lanosterol transport, cytoplasm-ER membrane, no gene assigned.
- ergosterol [cytoplasm] <-> ergosterol [endoplasmic reticulum membrane]. ergosterol transport, cytoplasm-ER membrane, no gene assigned.
- zymosterol [cytoplasm] <-> zymosterol [endoplasmic reticulum membrane]. zymosterol transport, cytoplasm-ER membrane, no gene assigned.
- diglyceride (1-16:0, 2-16:1) [cytoplasm] <-> diglyceride (1-16:0, 2-16:1) [endoplasmic reticulum membrane]. diglyceride (1-16:0, 2-16:1) transport, cytoplasm-ER membrane, no gene assigned.
- diglyceride (1-16:1, 2-16:1) [cytoplasm] <-> diglyceride (1-16:1, 2-16:1) [endoplasmic reticulum membrane]. diglyceride (1-16:1, 2-16:1) transport, cytoplasm-ER membrane, no gene assigned.
- diglyceride (1-18:0, 2-16:1) [cytoplasm] <-> diglyceride (1-18:0, 2-16:1) [endoplasmic reticulum membrane]. diglyceride (1-18:0, 2-16:1) transport, cytoplasm-ER membrane, no gene assigned.
- diglyceride (1-18:1, 2-16:1) [cytoplasm] <-> diglyceride (1-18:1, 2-16:1) [endoplasmic reticulum membrane]. diglyceride (1-18:1, 2-16:1) transport, cytoplasm-ER membrane, no gene assigned.
- diglyceride (1-16:0, 2-18:1) [cytoplasm] <-> diglyceride (1-16:0, 2-18:1) [endoplasmic reticulum membrane]. diglyceride (1-16:0, 2-18:1) transport, cytoplasm-ER membrane, no gene assigned.
- diglyceride (1-16:1, 2-18:1) [cytoplasm] <-> diglyceride (1-16:1, 2-18:1) [endoplasmic reticulum membrane]. diglyceride (1-16:1, 2-18:1) transport, cytoplasm-ER membrane, no gene assigned.
- diglyceride (1-18:0, 2-18:1) [cytoplasm] <-> diglyceride (1-18:0, 2-18:1) [endoplasmic reticulum membrane]. diglyceride (1-18:0, 2-18:1) transport, cytoplasm-ER membrane, no gene assigned.
- diglyceride (1-18:1, 2-18:1) [cytoplasm] <-> diglyceride (1-18:1, 2-18:1) [endoplasmic reticulum membrane]. diglyceride (1-18:1, 2-18:1) transport, cytoplasm-ER membrane, no gene assigned.
- 1-phosphatidyl-1D-myo-inositol (1-16:0, 2-16:1) [cytoplasm] <-> 1-phosphatidyl-1D-myo-inositol (1-16:0, 2-16:1) [endoplasmic reticulum membrane]. 1-phosphatidyl-1D-myo-inositol (1-16:0, 2-16:1) transport, cytoplasm-ER membrane, no gene assigned.
- 1-phosphatidyl-1D-myo-inositol (1-16:1, 2-16:1) [cytoplasm] <-> 1-phosphatidyl-1D-myo-inositol (1-16:1, 2-16:1) [endoplasmic reticulum membrane]. 1-phosphatidyl-1D-myo-inositol (1-16:1, 2-16:1) transport, cytoplasm-ER membrane, no gene assigned.
- 1-phosphatidyl-1D-myo-inositol (1-18:0, 2-16:1) [cytoplasm] <-> 1-phosphatidyl-1D-myo-inositol (1-18:0, 2-16:1) [endoplasmic reticulum membrane]. 1-phosphatidyl-1D-myo-inositol (1-18:0, 2-16:1) transport, cytoplasm-ER membrane, no gene assigned.
- 1-phosphatidyl-1D-myo-inositol (1-18:1, 2-16:1) [cytoplasm] <-> 1-phosphatidyl-1D-myo-inositol (1-18:1, 2-16:1) [endoplasmic reticulum membrane]. 1-phosphatidyl-1D-myo-inositol (1-18:1, 2-16:1) transport, cytoplasm-ER membrane, no gene assigned.
- 1-phosphatidyl-1D-myo-inositol (1-16:0, 2-18:1) [cytoplasm] <-> 1-phosphatidyl-1D-myo-inositol (1-16:0, 2-18:1) [endoplasmic reticulum membrane]. 1-phosphatidyl-1D-myo-inositol (1-16:0, 2-18:1) transport, cytoplasm-ER membrane, no gene assigned.
- 1-phosphatidyl-1D-myo-inositol (1-16:1, 2-18:1) [cytoplasm] <-> 1-phosphatidyl-1D-myo-inositol (1-16:1, 2-18:1) [endoplasmic reticulum membrane]. 1-phosphatidyl-1D-myo-inositol (1-16:1, 2-18:1) transport, cytoplasm-ER membrane, no gene assigned.
- 1-phosphatidyl-1D-myo-inositol (1-18:0, 2-18:1) [cytoplasm] <-> 1-phosphatidyl-1D-myo-inositol (1-18:0, 2-18:1) [endoplasmic reticulum membrane]. 1-phosphatidyl-1D-myo-inositol (1-18:0, 2-18:1) transport, cytoplasm-ER membrane, no gene assigned.
- 1-phosphatidyl-1D-myo-inositol (1-18:1, 2-18:1) [cytoplasm] <-> 1-phosphatidyl-1D-myo-inositol (1-18:1, 2-18:1) [endoplasmic reticulum membrane]. 1-phosphatidyl-1D-myo-inositol (1-18:1, 2-18:1) transport, cytoplasm-ER membrane, no gene assigned.
- sn-glycero-3-phosphocholine [endoplasmic reticulum membrane] <-> sn-glycero-3-phosphocholine [cytoplasm]. sn-glycero-3-phosphocholine transport, ER membrane-cytoplasm, no gene assigned.
- ergosterol ester backbone [endoplasmic reticulum membrane] <-> ergosterol ester backbone [cytoplasm]. ergosterol ester transport, ER membrane-cytoplasm, no gene assigned. pseudo-reaction part of the SLIMEr formalism (PR #112); units in mg/gDWh
- phosphatidyl-L-serine backbone [endoplasmic reticulum membrane] <-> phosphatidyl-L-serine backbone [cytoplasm]. phosphatidyl-L-serine transport, ER membrane-cytoplasm, no gene assigned. pseudo-reaction part of the SLIMEr formalism (PR #112); units in mg/gDWh
- phosphatidylcholine backbone [endoplasmic reticulum membrane] <-> phosphatidylcholine backbone [cytoplasm]. phosphatidylcholine transport, ER membrane-cytoplasm, no gene assigned. pseudo-reaction part of the SLIMEr formalism (PR #112); units in mg/gDWh
- phosphatidylethanolamine backbone [endoplasmic reticulum membrane] <-> phosphatidylethanolamine backbone [cytoplasm]. phosphatidylethanolamine transport, ER membrane-cytoplasm, no gene assigned. pseudo-reaction part of the SLIMEr formalism (PR #112); units in mg/gDWh
- triglyceride backbone [endoplasmic reticulum membrane] <-> triglyceride backbone [cytoplasm]. triglyceride transport, ER membrane-cytoplasm, no gene assigned. pseudo-reaction part of the SLIMEr formalism (PR #112); units in mg/gDWh
- phosphatidate backbone [endoplasmic reticulum membrane] -> phosphatidate backbone [cytoplasm]. phosphatidate transport, no gene assigned. pseudo-reaction part of the SLIMEr formalism (PR #112); units in mg/gDWh
- diglyceride backbone [endoplasmic reticulum membrane] -> diglyceride backbone [cytoplasm]. diglyceride transport, no gene assigned. pseudo-reaction part of the SLIMEr formalism (PR #112); units in mg/gDWh
- sn-2-acyl-1-lysophosphatidylinositol backbone [endoplasmic reticulum membrane] -> sn-2-acyl-1-lysophosphatidylinositol backbone [cytoplasm]. sn-2-acyl-1-lysophosphatidylinositol transport, no gene assigned. pseudo-reaction part of the SLIMEr formalism (PR #112); units in mg/gDWh
- ATP [cytoplasm] + ADP [endoplasmic reticulum membrane] <-> ADP [cytoplasm] + ATP [endoplasmic reticulum membrane]. ATP transport (EC 2.7.4.6), no gene assigned. added after Gapfilling (PR #185); rhea:34999; unknown transporter